Biotin metabolism in Enterococcus faecalis
Subsystem of 657310.3 (emmamglass/PATHGENN), a genome-scale metabolic model of Enterococcus faecalis. It holds 3 reactions and 3 genes.
The model file names no subsystems; reactions are grouped by the subsystem or pathway that their identifiers have in BiGG, VMH, KEGG or MetaCyc, so a group may be only a fragment of its pathway.
The model names genes by KEGG entries, such as sgl:SG1466. These are probably homologs, not this organism's own genes.

reaction | equation | compartment | EC | gene rule | PMID
rxn27785_c: 7,8-Diaminononanoate:carbon-dioxide cyclo-ligase | 7-8-Diaminononanoate + ATP + CO2 => Dethiobiotin + ADP + Phosphate + 3 H+ | cytosol | 6.3.3.3 | sgl:SG1466 | -
rxn00792_c: Biotin:CoA ligase (AMP-forming) | BIOT + ATP => Biotinyl-5-AMP + PPi | cytosol | 6.2.1.11, 6.3.4.10, 6.3.4.11 | efa:EF3240 or wci:WS105_0555 | -
rxn06864_c: Biotinyl-5'-AMP:apo-[carboxylase] ligase (AMP-forming) | Apo-[carboxylase] + Biotinyl-5-AMP <=> AMP + 2 H+ + Holo-[carboxylase] | cytosol | 6.3.4.10, 6.3.4.11, 6.3.4.15 | efa:EF3240 or wci:WS105_0555 | -